Metabolic pathways - Candidatus Solibacter usitatus (part 2 of 8)
KEGG pathway sus01100
Organism: Candidatus Solibacter usitatus (Prokaryotes > Bacteria > Acidobacteriota > Solibacter)
Derived from the reference map by orthology, which does not show that the pathway is active here.

## PreQ1 biosynthesis, GTP => 7-Aminomethyl-7-deazaguanine (module M00988, complete in this genome)
8) 7-Cyano-7-carbaguanine <=> 7-Aminomethyl-7-carbaguanine. 7-Aminomethyl-7-carbaguanine + 2 NADP+ <=> 7-Cyano-7-carbaguanine + 2 NADPH + 2 H+ (R07605, EC 1.7.1.13). Catalysed by 7-cyano-7-deazaguanine reductase: Acid_5619.

## Shikimate pathway, phosphoenolpyruvate + erythrose-4P => chorismate (module M00022, complete in this genome)
1) Phosphoenolpyruvate + D-Erythrose 4-phosphate <=> 2-Dehydro-3-deoxy-D-arabino-heptonate 7-phosphate. Phosphoenolpyruvate + D-Erythrose 4-phosphate + H2O <=> 2-Dehydro-3-deoxy-D-arabino-heptonate 7-phosphate + Orthophosphate (R01826, EC 2.5.1.54). Catalysed by 3-deoxy-7-phosphoheptulonate synthase: Acid_5467; 3-deoxy-7-phosphoheptulonate synthase: Acid_1065, Acid_7885.
2) 2-Dehydro-3-deoxy-D-arabino-heptonate 7-phosphate <=> 3-Dehydroquinate. 2-Dehydro-3-deoxy-D-arabino-heptonate 7-phosphate <=> 3-Dehydroquinate + Orthophosphate (R03083, EC 4.2.3.4). Catalysed by 3-dehydroquinate synthase: Acid_7344.
3) 3-Dehydroquinate <=> 3-Dehydroshikimate. 3-Dehydroquinate <=> 3-Dehydroshikimate + H2O (R03084, EC 4.2.1.10). Catalysed by 3-dehydroquinate dehydratase / shikimate dehydrogenase: Acid_7159.
4) 3-Dehydroshikimate <=> Shikimate. Shikimate + NADP+ <=> 3-Dehydroshikimate + NADPH + H+ (R02413, EC 1.1.1.25). Catalysed by 3-dehydroquinate dehydratase / shikimate dehydrogenase: Acid_7159.
5) Shikimate <=> Shikimate 3-phosphate. ATP + Shikimate <=> ADP + Shikimate 3-phosphate (R02412, EC 2.7.1.71). Catalysed by shikimate kinase: Acid_0777, Acid_4482, Acid_6097.
6) Shikimate 3-phosphate <=> 5-O-(1-Carboxyvinyl)-3-phosphoshikimate. Phosphoenolpyruvate + Shikimate 3-phosphate <=> Orthophosphate + 5-O-(1-Carboxyvinyl)-3-phosphoshikimate (R03460, EC 2.5.1.19). Catalysed by 3-phosphoshikimate 1-carboxyvinyltransferase: Acid_7333.
7) 5-O-(1-Carboxyvinyl)-3-phosphoshikimate <=> Chorismate. 5-O-(1-Carboxyvinyl)-3-phosphoshikimate <=> Chorismate + Orthophosphate (R01714, EC 4.2.3.5). Catalysed by chorismate synthase: Acid_2745.

## UDP-MurNAc biosynthesis, Fru-6P => UDP-MurNAc (module M00995, complete in this genome)
1) D-Fructose 6-phosphate <=> D-Glucosamine 6-phosphate. L-Glutamine + D-Fructose 6-phosphate <=> L-Glutamate + D-Glucosamine 6-phosphate (R00768, EC 2.6.1.16). Catalysed by glutamine---fructose-6-phosphate transaminase (isomerizing): Acid_1598, Acid_7303.
2) D-Glucosamine 6-phosphate <=> alpha-D-Glucosamine 1-phosphate. alpha-D-Glucosamine 1-phosphate <=> D-Glucosamine 6-phosphate (R02060, EC 5.4.2.10). Catalysed by phosphoglucosamine mutase: Acid_1911.
3) alpha-D-Glucosamine 1-phosphate <=> N-Acetyl-alpha-D-glucosamine 1-phosphate. Acetyl-CoA + alpha-D-Glucosamine 1-phosphate <=> CoA + N-Acetyl-alpha-D-glucosamine 1-phosphate (R05332, EC 2.3.1.157). Catalysed by bifunctional UDP-N-acetylglucosamine pyrophosphorylase / glucosamine-1-phosphate N-acetyltransferase: Acid_4364.
4) N-Acetyl-alpha-D-glucosamine 1-phosphate <=> UDP-N-acetyl-alpha-D-glucosamine. UTP + N-Acetyl-alpha-D-glucosamine 1-phosphate <=> Diphosphate + UDP-N-acetyl-alpha-D-glucosamine (R00416, EC 2.7.7.23). Catalysed by bifunctional UDP-N-acetylglucosamine pyrophosphorylase / glucosamine-1-phosphate N-acetyltransferase: Acid_4364.
5) UDP-N-acetyl-alpha-D-glucosamine <=> UDP-N-acetyl-3-(1-carboxyvinyl)-D-glucosamine. Phosphoenolpyruvate + UDP-N-acetyl-alpha-D-glucosamine <=> UDP-N-acetyl-3-(1-carboxyvinyl)-D-glucosamine + Orthophosphate (R00660, EC 2.5.1.7). Catalysed by UDP-N-acetylglucosamine 1-carboxyvinyltransferase: Acid_7425.
6) UDP-N-acetyl-3-(1-carboxyvinyl)-D-glucosamine <=> UDP-N-acetylmuramate. UDP-N-acetylmuramate + NAD+ <=> UDP-N-acetyl-3-(1-carboxyvinyl)-D-glucosamine + NADH + H+ (R03191, EC 1.3.1.98). Catalysed by UDP-N-acetylmuramate dehydrogenase: Acid_7881. Alternatively: UDP-N-acetylmuramate + NADP+ <=> UDP-N-acetyl-3-(1-carboxyvinyl)-D-glucosamine + NADPH + H+ (R03192, EC 1.3.1.98). Catalysed by UDP-N-acetylmuramate dehydrogenase: Acid_7881.

## Tryptophan biosynthesis, chorismate => tryptophan (module M00023, complete in this genome)
1) Chorismate <=> Anthranilate. Chorismate + Ammonia <=> Anthranilate + Pyruvate + H2O (R00985, EC 4.1.3.27). Catalysed by anthranilate synthase: Acid_0987. Alternatively: Chorismate + L-Glutamine <=> Anthranilate + Pyruvate + L-Glutamate (R00986, EC 4.1.3.27). Catalysed by anthranilate synthase: Acid_0987.
2) Anthranilate <=> N-(5-Phospho-D-ribosyl)anthranilate. N-(5-Phospho-D-ribosyl)anthranilate + Diphosphate <=> Anthranilate + 5-Phospho-alpha-D-ribose 1-diphosphate (R01073, EC 2.4.2.18). Catalysed by anthranilate phosphoribosyltransferase: Acid_3379.
3) N-(5-Phospho-D-ribosyl)anthranilate <=> 1-(2-Carboxyphenylamino)-1-deoxy-D-ribulose 5-phosphate (R03509, EC 5.3.1.24). Catalysed by phosphoribosylanthranilate isomerase: Acid_7889.
4) 1-(2-Carboxyphenylamino)-1-deoxy-D-ribulose 5-phosphate <=> Indoleglycerol phosphate. 1-(2-Carboxyphenylamino)-1-deoxy-D-ribulose 5-phosphate <=> Indoleglycerol phosphate + CO2 + H2O (R03508, EC 4.1.1.48). Catalysed by indole-3-glycerol phosphate synthase: Acid_7890.
5) Indoleglycerol phosphate <=> L-Tryptophan. L-Serine + Indoleglycerol phosphate <=> L-Tryptophan + D-Glyceraldehyde 3-phosphate + H2O (R02722, EC 4.2.1.20). Catalysed by tryptophan synthase alpha chain: Acid_7887; tryptophan synthase beta chain: Acid_7888; tryptophan synthase beta chain: Acid_5748.

## Ornithine biosynthesis, glutamate => ornithine (module M00028, complete in this genome)
1) L-Glutamate <=> N-Acetyl-L-glutamate. Acetyl-CoA + L-Glutamate <=> CoA + N-Acetyl-L-glutamate (R00259, EC 2.3.1.1). Catalysed by amino-acid N-acetyltransferase: Acid_0725; glutamate N-acetyltransferase / amino-acid N-acetyltransferase: Acid_2748.
2) N-Acetyl-L-glutamate <=> N-Acetyl-L-glutamate 5-phosphate. ATP + N-Acetyl-L-glutamate <=> ADP + N-Acetyl-L-glutamate 5-phosphate (R02649, EC 2.7.2.8). Catalysed by acetylglutamate kinase: Acid_0724.
3) N-Acetyl-L-glutamate 5-phosphate <=> N-Acetyl-L-glutamate 5-semialdehyde. N-Acetyl-L-glutamate 5-semialdehyde + Orthophosphate + NADP+ <=> N-Acetyl-L-glutamate 5-phosphate + NADPH + H+ (R03443, EC 1.2.1.38). Catalysed by N-acetyl-gamma-glutamyl-phosphate reductase: Acid_0723.
4) N-Acetyl-L-glutamate 5-semialdehyde <=> N-Acetylornithine. N-Acetylornithine + 2-Oxoglutarate <=> N-Acetyl-L-glutamate 5-semialdehyde + L-Glutamate (R02283, EC 2.6.1.11). Catalysed by acetylornithine/N-succinyldiaminopimelate aminotransferase: Acid_2719.
5) N-Acetylornithine <=> L-Ornithine. N-Acetylornithine + H2O <=> Acetate + L-Ornithine (R00669, EC 3.5.1.16). Catalysed by acetylornithine deacetylase: Acid_2224, Acid_6984. Alternatively: N-Acetylornithine + L-Glutamate <=> L-Ornithine + N-Acetyl-L-glutamate (R02282, EC 2.3.1.35). Catalysed by glutamate N-acetyltransferase / amino-acid N-acetyltransferase: Acid_2748.

## Pyrimidine degradation, uracil => beta-alanine, thymine => 3-aminoisobutanoate (module M00046, complete in this genome)
1) Uracil <=> 5,6-Dihydrouracil. 5,6-Dihydrouracil + NAD+ <=> Uracil + NADH + H+ (R00977, EC 1.3.1.1). Catalysed by dihydropyrimidine dehydrogenase (NAD+) subunit PreT: Acid_7661; dihydropyrimidine dehydrogenase (NAD+) subunit PreA: Acid_7660.
2) 5,6-Dihydrouracil <=> 3-Ureidopropionate. 5,6-Dihydrouracil + H2O <=> 3-Ureidopropionate (R02269, EC 3.5.2.2). Catalysed by dihydropyrimidinase: Acid_7659.
3) 3-Ureidopropionate <=> beta-Alanine. 3-Ureidopropionate + H2O <=> beta-Alanine + CO2 + Ammonia (R00905, EC 3.5.1.6). Catalysed by beta-ureidopropionase: Acid_7663; beta-ureidopropionase / N-carbamoyl-L-amino-acid hydrolase: Acid_4051.
4) New starting compound: Thymine <=> (R)-5,6-Dihydrothymine. (R)-5,6-Dihydrothymine + NAD+ <=> Thymine + NADH + H+ (R11026, EC 1.3.1.1). Catalysed by dihydropyrimidine dehydrogenase (NAD+) subunit PreT: Acid_7661; dihydropyrimidine dehydrogenase (NAD+) subunit PreA: Acid_7660.
5) (R)-5,6-Dihydrothymine <=> (R)-3-Ureidoisobutyrate. (R)-5,6-Dihydrothymine + H2O <=> (R)-3-Ureidoisobutyrate (R03055, EC 3.5.2.2). Catalysed by dihydropyrimidinase: Acid_7659.
6) (R)-3-Ureidoisobutyrate <=> (R)-3-Amino-2-methylpropanoate. (R)-3-Ureidoisobutyrate + H2O <=> (R)-3-Amino-2-methylpropanoate + CO2 + Ammonia (R04666, EC 3.5.1.6). Catalysed by beta-ureidopropionase: Acid_7663; beta-ureidopropionase / N-carbamoyl-L-amino-acid hydrolase: Acid_4051.

## Glyoxylate cycle (module M00012, complete in this genome)
1) Acetyl-CoA + Oxaloacetate <=> Citrate. Reaction R00351 (Acid_1653, Acid_3102, Acid_4792), as in step 1 of module M00009.
2) Citrate <=> cis-Aconitate. Reaction R01325 (Acid_1291), as in step 2 of module M00009.
3) cis-Aconitate <=> Isocitrate. Reaction R01900 (Acid_1291), as in step 2 of module M00009.
4) Isocitrate <=> Glyoxylate. Isocitrate <=> Succinate + Glyoxylate (R00479, EC 4.1.3.1). Catalysed by isocitrate/methylisocitrate lyase: Acid_5701.
5) Acetyl-CoA + Glyoxylate <=> (S)-Malate. (S)-Malate + CoA <=> Acetyl-CoA + H2O + Glyoxylate (R00472, EC 2.3.3.9). Catalysed by malate synthase: Acid_3107, Acid_5702.
6) (S)-Malate <=> Oxaloacetate. Reaction R00342 (Acid_1549), as in step 10 of module M00009.

## Threonine biosynthesis, aspartate => homoserine => threonine (module M00018, complete in this genome)
1) L-Aspartate <=> 4-Phospho-L-aspartate. ATP + L-Aspartate <=> ADP + 4-Phospho-L-aspartate (R00480, EC 2.7.2.4). Catalysed by aspartate kinase: Acid_6982; bifunctional aspartokinase / homoserine dehydrogenase 1: Acid_0052.
2) 4-Phospho-L-aspartate <=> L-Aspartate 4-semialdehyde. L-Aspartate 4-semialdehyde + Orthophosphate + NADP+ <=> 4-Phospho-L-aspartate + NADPH + H+ (R02291, EC 1.2.1.11). Catalysed by aspartate-semialdehyde dehydrogenase: Acid_1719, Acid_6983.
3) L-Aspartate 4-semialdehyde <=> L-Homoserine. L-Homoserine + NAD+ <=> L-Aspartate 4-semialdehyde + NADH + H+ (R01773, EC 1.1.1.3). Catalysed by homoserine dehydrogenase: Acid_0526, Acid_7030; bifunctional aspartokinase / homoserine dehydrogenase 1: Acid_0052. Alternatively: L-Homoserine + NADP+ <=> L-Aspartate 4-semialdehyde + NADPH + H+ (R01775, EC 1.1.1.3). Catalysed by homoserine dehydrogenase: Acid_0526, Acid_7030; bifunctional aspartokinase / homoserine dehydrogenase 1: Acid_0052.
4) L-Homoserine <=> O-Phospho-L-homoserine. ATP + L-Homoserine <=> ADP + O-Phospho-L-homoserine (R01771, EC 2.7.1.39). Catalysed by homoserine kinase: Acid_0902.
5) O-Phospho-L-homoserine <=> L-Threonine. O-Phospho-L-homoserine + H2O <=> L-Threonine + Orthophosphate (R01466, EC 4.2.3.1). Catalysed by threonine synthase: Acid_0546, Acid_1559.

## Trehalose biosynthesis, D-glucose-1P => trehalose (module M00565, complete in this genome)
1) D-Glucose 1-phosphate <=> ADP-glucose. ATP + D-Glucose 1-phosphate <=> Diphosphate + ADP-glucose (R00948, EC 2.7.7.27). Catalysed by glucose-1-phosphate adenylyltransferase: Acid_1105, Acid_4372.
2) ADP-glucose <=> Amylose. ADP-glucose + Amylose <=> ADP + Amylose (R02421, EC 2.4.1.21). Catalysed by starch synthase: Acid_0307.
3) Amylose <=> Starch (R02110, EC 2.4.1.18). Catalysed by 1,4-alpha-glucan branching enzyme: Acid_7335.
4) Starch <=> Maltodextrin. Starch + n H2O <=> (n+1) Maltodextrin (R11261, EC 3.2.1.68). Catalysed by isoamylase: Acid_0219, Acid_2891, Acid_7170.
5) Maltodextrin <=> 1-alpha-D-[(1->4)-alpha-D-Glucosyl](n-1)-alpha-D-glucopyranoside (R01824, EC 5.4.99.15). Catalysed by (1->4)-alpha-D-glucan 1-alpha-D-glucosylmutase: Acid_0220.
6) 1-alpha-D-[(1->4)-alpha-D-Glucosyl](n-1)-alpha-D-glucopyranoside <=> alpha,alpha-Trehalose. 1-alpha-D-[(1->4)-alpha-D-Glucosyl](n-1)-alpha-D-glucopyranoside + H2O <=> alpha,alpha-Trehalose + Maltodextrin (R11256, EC 3.2.1.141). Catalysed by maltooligosyltrehalose trehalohydrolase: Acid_0218.

## Guanine ribonucleotide biosynthesis, IMP => GDP,GTP (module M00050, complete in this genome)
1) IMP <=> Xanthosine 5'-phosphate. IMP + NAD+ + H2O <=> Xanthosine 5'-phosphate + NADH + H+ (R01130, EC 1.1.1.205). Catalysed by IMP dehydrogenase: Acid_6691.
2) Xanthosine 5'-phosphate <=> GMP. ATP + Xanthosine 5'-phosphate + Ammonia <=> AMP + Diphosphate + GMP (R01230, EC 6.3.5.2). Catalysed by GMP synthase (glutamine-hydrolysing): Acid_6467. Alternatively: ATP + Xanthosine 5'-phosphate + L-Glutamine + H2O <=> AMP + Diphosphate + GMP + L-Glutamate (R01231, EC 6.3.5.2). Catalysed by GMP synthase (glutamine-hydrolysing): Acid_6467.
3) GMP <=> GDP. ATP + GMP <=> ADP + GDP (R00332, EC 2.7.4.8). Catalysed by guanylate kinase: Acid_2353.
4) GDP <=> GTP. ATP + GDP <=> ADP + GTP (R00330, EC 2.7.4.6). Catalysed by nucleoside-diphosphate kinase: Acid_3376.

## Pyrimidine ribonucleotide biosynthesis, UMP => UDP/UTP,CDP/CTP (module M00052, complete in this genome)
1) UMP <=> UDP. ATP + UMP <=> ADP + UDP (R00158, EC 2.7.4.22). Catalysed by uridylate kinase: Acid_0904.
2) UDP <=> UTP. ATP + UDP <=> ADP + UTP (R00156, EC 2.7.4.6). Catalysed by nucleoside-diphosphate kinase: Acid_3376.
3) UTP <=> CTP. ATP + UTP + Ammonia <=> ADP + Orthophosphate + CTP (R00571, EC 6.3.4.2). Catalysed by CTP synthase: Acid_6215. Alternatively: ATP + UTP + L-Glutamine + H2O <=> ADP + Orthophosphate + CTP + L-Glutamate (R00573, EC 6.3.4.2). Catalysed by CTP synthase: Acid_6215.
4) CTP <=> CDP. ATP + CDP <=> ADP + CTP (R00570, EC 2.7.4.6). Catalysed by nucleoside-diphosphate kinase: Acid_3376.

## NAD biosynthesis, aspartate => quinolinate => NAD (module M00115, complete in this genome)
1) L-Aspartate <=> Iminoaspartate. L-Aspartate + Oxygen <=> Iminoaspartate + Hydrogen peroxide (R00481, EC 1.4.3.16). Catalysed by L-aspartate oxidase: Acid_7341.
2) Iminoaspartate <=> Quinolinate. Quinolinate + 2 H2O + Orthophosphate <=> Iminoaspartate + Glycerone phosphate (R04292, EC 2.5.1.72). Catalysed by quinolinate synthase: Acid_6426.
3) Quinolinate <=> Nicotinate D-ribonucleotide. Nicotinate D-ribonucleotide + Diphosphate + CO2 <=> Quinolinate + 5-Phospho-alpha-D-ribose 1-diphosphate (R03348, EC 2.4.2.19). Catalysed by nicotinate-nucleotide pyrophosphorylase (carboxylating): Acid_7560.
4) Nicotinate D-ribonucleotide <=> Deamino-NAD+. ATP + Nicotinate D-ribonucleotide <=> Diphosphate + Deamino-NAD+ (R03005, EC 2.7.7.18). Catalysed by nicotinate-nucleotide adenylyltransferase: Acid_4829, Acid_5862.
5) Deamino-NAD+ <=> NAD+. ATP + Deamino-NAD+ + L-Glutamine + H2O <=> AMP + Diphosphate + NAD+ + L-Glutamate (R00257, EC 6.3.5.1). Catalysed by NAD+ synthase (glutamine-hydrolysing): Acid_0621, Acid_7496.

## Coenzyme A biosynthesis, pantothenate => CoA (module M00120, complete in this genome)
1) Pantothenate <=> D-4'-Phosphopantothenate. ATP + Pantothenate <=> ADP + D-4'-Phosphopantothenate (R03018, EC 2.7.1.33). Catalysed by type III pantothenate kinase: Acid_7558.
2) D-4'-Phosphopantothenate <=> (R)-4'-Phosphopantothenoyl-L-cysteine. CTP + D-4'-Phosphopantothenate + L-Cysteine <=> CMP + Diphosphate + (R)-4'-Phosphopantothenoyl-L-cysteine (R04231, EC 6.3.2.5). Catalysed by phosphopantothenoylcysteine decarboxylase / phosphopantothenate---cysteine ligase: Acid_2351.
3) (R)-4'-Phosphopantothenoyl-L-cysteine <=> Pantetheine 4'-phosphate. (R)-4'-Phosphopantothenoyl-L-cysteine <=> Pantetheine 4'-phosphate + CO2 (R03269, EC 4.1.1.36). Catalysed by phosphopantothenoylcysteine decarboxylase / phosphopantothenate---cysteine ligase: Acid_2351.
4) Pantetheine 4'-phosphate <=> Dephospho-CoA. ATP + Pantetheine 4'-phosphate <=> Diphosphate + Dephospho-CoA (R03035, EC 2.7.7.3). Catalysed by pantetheine-phosphate adenylyltransferase: Acid_7275.
5) Dephospho-CoA <=> CoA. ATP + Dephospho-CoA <=> ADP + CoA (R00130, EC 2.7.1.24). Catalysed by dephospho-CoA kinase: Acid_4781.

## Molybdenum cofactor biosynthesis, GTP => molybdenum cofactor (module M00880, complete in this genome)
1) GTP <=> (8S)-3',8-Cyclo-7,8-dihydroguanosine 5'-triphosphate. GTP + S-Adenosyl-L-methionine + Reduced acceptor <=> (8S)-3',8-Cyclo-7,8-dihydroguanosine 5'-triphosphate + 5'-Deoxyadenosine + L-Methionine + Acceptor (R09394, EC 4.1.99.22). Catalysed by GTP 3',8-cyclase: Acid_6425.
2) (8S)-3',8-Cyclo-7,8-dihydroguanosine 5'-triphosphate <=> Precursor Z. (8S)-3',8-Cyclo-7,8-dihydroguanosine 5'-triphosphate + H2O <=> Precursor Z + Diphosphate (R11372, EC 4.6.1.17). Catalysed by cyclic pyranopterin monophosphate synthase: Acid_1404.
3) Precursor Z <=> Molybdopterin. Precursor Z + 2 Thiocarboxy-[sulfur-carrier protein] <=> Molybdopterin + 2 Sulfur-carrier protein (R09395, EC 2.8.1.12). Catalysed by MoaE-MoaD fusion protein: Acid_5911.
4) Molybdopterin <=> Adenylated molybdopterin. ATP + Molybdopterin <=> Diphosphate + Adenylated molybdopterin (R09726, EC 2.7.7.75). Catalysed by molybdopterin adenylyltransferase: Acid_1403.
5) Adenylated molybdopterin <=> Molybdoenzyme molybdenum cofactor. Adenylated molybdopterin + Molybdate <=> Molybdoenzyme molybdenum cofactor + AMP + H2O (R09735, EC 2.10.1.1). Catalysed by molybdopterin molybdotransferase: Acid_1405.

## Adenine ribonucleotide biosynthesis, IMP => ADP,ATP (module M00049, complete in this genome)
1) IMP <=> N6-(1,2-Dicarboxyethyl)-AMP. GTP + IMP + L-Aspartate <=> GDP + Orthophosphate + N6-(1,2-Dicarboxyethyl)-AMP (R01135, EC 6.3.4.4). Catalysed by adenylosuccinate synthase: Acid_2022, Acid_6275.
2) N6-(1,2-Dicarboxyethyl)-AMP <=> AMP. N6-(1,2-Dicarboxyethyl)-AMP <=> Fumarate + AMP (R01083, EC 4.3.2.2). Catalysed by adenylosuccinate lyase: Acid_2438.
3) AMP <=> ADP. ATP + AMP <=> 2 ADP (R00127, EC 2.7.4.3). Catalysed by adenylate kinase: Acid_5097, Acid_6451.
4) ADP <=> ATP. ATP + NDP <=> ADP + Nucleoside triphosphate (R00331, EC 2.7.4.6). Catalysed by nucleoside-diphosphate kinase: Acid_3376.

## CMP-KDO biosynthesis, ribulose-5P => CMP-KDO (module M00063, complete in this genome)
1) D-Ribulose 5-phosphate <=> D-Arabinose 5-phosphate. D-Arabinose 5-phosphate <=> D-Ribulose 5-phosphate (R01530, EC 5.3.1.13). Catalysed by arabinose-5-phosphate isomerase: Acid_2500.
2) D-Arabinose 5-phosphate <=> 3-Deoxy-D-manno-octulosonate 8-phosphate. 3-Deoxy-D-manno-octulosonate 8-phosphate + Orthophosphate <=> Phosphoenolpyruvate + D-Arabinose 5-phosphate + H2O (R03254, EC 2.5.1.55). Catalysed by 2-dehydro-3-deoxyphosphooctonate aldolase (KDO 8-P synthase): Acid_6214.
3) 3-Deoxy-D-manno-octulosonate 8-phosphate <=> 3-Deoxy-D-manno-octulosonate. 3-Deoxy-D-manno-octulosonate 8-phosphate + H2O <=> 3-Deoxy-D-manno-octulosonate + Orthophosphate (R03350, EC 3.1.3.45). Catalysed by 3-deoxy-D-manno-octulosonate 8-phosphate phosphatase (KDO 8-P phosphatase): Acid_2245, Acid_7083.
4) 3-Deoxy-D-manno-octulosonate <=> CMP-3-deoxy-D-manno-octulosonate. CTP + 3-Deoxy-D-manno-octulosonate <=> Diphosphate + CMP-3-deoxy-D-manno-octulosonate (R03351, EC 2.7.7.38). Catalysed by 3-deoxy-manno-octulosonate cytidylyltransferase (CMP-KDO synthetase): Acid_6216.

## Histidine degradation, histidine => N-formiminoglutamate => glutamate (module M00045, complete in this genome)
1) L-Histidine <=> Urocanate. L-Histidine <=> Urocanate + Ammonia (R01168, EC 4.3.1.3). Catalysed by histidine ammonia-lyase: Acid_5210.
2) Urocanate <=> 4-Imidazolone-5-propanoate. 4-Imidazolone-5-propanoate <=> Urocanate + H2O (R02914, EC 4.2.1.49). Catalysed by urocanate hydratase: Acid_5209.
3) 4-Imidazolone-5-propanoate <=> N-Formimino-L-glutamate. 4-Imidazolone-5-propanoate + H2O <=> N-Formimino-L-glutamate (R02288, EC 3.5.2.7). Catalysed by imidazolonepropionase: Acid_4089, Acid_5207.
4) N-Formimino-L-glutamate <=> N-Formyl-L-glutamate. Reaction R02286. No gene is listed for this step.
5) N-Formyl-L-glutamate <=> L-Glutamate. Reaction R00525. No gene is listed for this step.
* Alternative to steps 4-5: N-Formimino-L-glutamate <=> L-Glutamate. 5-Formiminotetrahydrofolate + L-Glutamate <=> Tetrahydrofolate + N-Formimino-L-glutamate (R02287, EC 2.1.2.5). Catalysed by glutamate formiminotransferase / formiminotetrahydrofolate cyclodeaminase: Acid_5208.

## Glycine cleavage system (module M00621, complete in this genome)
1) Glycine + Lipoylprotein <=> [Protein]-S8-aminomethyldihydrolipoyllysine + CO2 (R03425, EC 1.4.4.2). Catalysed by glycine cleavage system P protein (glycine dehydrogenase) subunit 1: Acid_0482; glycine cleavage system P protein (glycine dehydrogenase) subunit 2: Acid_0481.
2) [Protein]-S8-aminomethyldihydrolipoyllysine + Tetrahydrofolate <=> Dihydrolipoylprotein + 5,10-Methylenetetrahydrofolate + Ammonia (R04125, EC 2.1.2.10). Catalysed by glycine cleavage system T protein (aminomethyltransferase): Acid_0484.
3) Dihydrolipoylprotein <=> Lipoylprotein. Dihydrolipoylprotein + NAD+ <=> Lipoylprotein + NADH + H+ (R03815, EC 1.8.1.4). Catalysed by dihydrolipoyl dehydrogenase: Acid_0912.
4) From the substrate of step 2: Glycine + Tetrahydrofolate <=> Ammonia + 5,10-Methylenetetrahydrofolate. Glycine + Tetrahydrofolate + NAD+ <=> 5,10-Methylenetetrahydrofolate + Ammonia + CO2 + NADH + H+ (R01221, EC 1.4.1.27). Catalysed by glycine cleavage system P protein (glycine dehydrogenase) subunit 1: Acid_0482; glycine cleavage system P protein (glycine dehydrogenase) subunit 2: Acid_0481; dihydrolipoyl dehydrogenase: Acid_0912; glycine cleavage system T protein (aminomethyltransferase): Acid_0484; glycine cleavage system H protein: Acid_0483, Acid_4203.

## Galactose degradation, Leloir pathway, galactose => alpha-D-glucose-1P (module M00632, complete in this genome)
1) D-Galactose <=> alpha-D-Galactose (R10619, EC 5.1.3.3). Catalysed by aldose 1-epimerase: Acid_1458, Acid_3047, Acid_4998.
2) alpha-D-Galactose <=> alpha-D-Galactose 1-phosphate. ATP + alpha-D-Galactose <=> ADP + alpha-D-Galactose 1-phosphate (R01092, EC 2.7.1.6). Catalysed by galactokinase: Acid_3844, Acid_6592.
3) alpha-D-Galactose 1-phosphate + UDP-glucose <=> UDP-alpha-D-galactose + D-Glucose 1-phosphate. UDP-glucose + alpha-D-Galactose 1-phosphate <=> D-Glucose 1-phosphate + UDP-alpha-D-galactose (R00955, EC 2.7.7.12). Catalysed by UDPglucose--hexose-1-phosphate uridylyltransferase: Acid_4361, Acid_7827.
4) UDP-alpha-D-galactose <=> UDP-glucose. UDP-glucose <=> UDP-alpha-D-galactose (R00291, EC 5.1.3.2). Catalysed by UDP-glucose 4-epimerase: Acid_0574, Acid_7277.

## Leucine biosynthesis, 2-oxoisovalerate => 2-oxoisocaproate (module M00432, complete in this genome)
1) 3-Methyl-2-oxobutanoic acid + Acetyl-CoA <=> alpha-Isopropylmalate. alpha-Isopropylmalate + CoA <=> Acetyl-CoA + 3-Methyl-2-oxobutanoic acid + H2O (R01213, EC 2.3.3.13). Catalysed by 2-isopropylmalate synthase: Acid_0177, Acid_4067, Acid_5704.
2) alpha-Isopropylmalate => (2R,3S)-3-Isopropylmalate. alpha-Isopropylmalate <=> 2-Isopropylmaleate + H2O (R03968, EC 4.2.1.33). Catalysed by 3-isopropylmalate/(R)-2-methylmalate dehydratase large subunit: Acid_4069; 3-isopropylmalate/(R)-2-methylmalate dehydratase small subunit: Acid_4070. Then: (2R,3S)-3-Isopropylmalate <=> 2-Isopropylmaleate + H2O (R04001, EC 4.2.1.33). Catalysed by 3-isopropylmalate/(R)-2-methylmalate dehydratase large subunit: Acid_4069; 3-isopropylmalate/(R)-2-methylmalate dehydratase small subunit: Acid_4070.
3) (2R,3S)-3-Isopropylmalate <=> 4-Methyl-2-oxopentanoate. (2R,3S)-3-Isopropylmalate + NAD+ <=> (2S)-2-Isopropyl-3-oxosuccinate + NADH + H+ (R04426, EC 1.1.1.85). Catalysed by 3-isopropylmalate dehydrogenase: Acid_4068. Then: 4-Methyl-2-oxopentanoate + CO2 <=> (2S)-2-Isopropyl-3-oxosuccinate (R01652). Non-enzymatic.

## Fatty acid biosynthesis, initiation (module M00082, complete in this genome)
1) Acetyl-CoA <=> Malonyl-CoA. ATP + Acetyl-CoA + HCO3- <=> ADP + Orthophosphate + Malonyl-CoA (R00742, EC 6.4.1.2). Catalysed by acetyl-CoA carboxylase, biotin carboxylase subunit: Acid_1858, Acid_7812; acetyl-CoA carboxylase carboxyl transferase subunit alpha: Acid_7935; acetyl-CoA carboxylase carboxyl transferase subunit beta: Acid_5661; acetyl-CoA carboxylase biotin carboxyl carrier protein: Acid_7811.
2) Malonyl-CoA <=> Malonyl-[acyl-carrier protein]. Malonyl-CoA + Acyl-carrier protein <=> CoA + Malonyl-[acyl-carrier protein] (R01626, EC 2.3.1.39). Catalysed by [acyl-carrier-protein] S-malonyltransferase: Acid_2598.
3) From the substrate of step 1: Acetyl-CoA <=> Acetyl-[acyl-carrier protein]. Reaction R01624. No gene is listed for this step.
4) Acetyl-[acyl-carrier protein] + Malonyl-[acyl-carrier protein] <=> Acetoacetyl-[acp]. Reaction R04355 (Acid_1167, Acid_1914, Acid_3547), as in step 1 of module M00083.
* Alternative to steps 3-4: Acetyl-CoA + Malonyl-[acyl-carrier protein] <=> Acetoacetyl-[acp]. Acetyl-CoA + Malonyl-[acyl-carrier protein] <=> Acetoacetyl-[acp] + CoA + CO2 (R10707, EC 2.3.1.180). Catalysed by 3-oxoacyl-[acyl-carrier-protein] synthase III: Acid_7048, Acid_7389.

## Pyruvate oxidation, pyruvate => acetyl-CoA (module M00307, complete in this genome)
1) Pyruvate + Thiamin diphosphate => 2-(alpha-Hydroxyethyl)thiamine diphosphate. Pyruvate + Thiamin diphosphate <=> 2-(alpha-Hydroxyethyl)thiamine diphosphate + CO2 (R00014, EC 1.2.4.1, 2.2.1.6). Catalysed by pyruvate dehydrogenase E1 component: Acid_5391; acetolactate synthase I/II/III large subunit: Acid_0180, Acid_2243, Acid_3099, Acid_6848; acetolactate synthase I/III small subunit: Acid_0179.
2) 2-(alpha-Hydroxyethyl)thiamine diphosphate + Enzyme N6-(lipoyl)lysine <=> [Dihydrolipoyllysine-residue acetyltransferase] S-acetyldihydrolipoyllysine + Thiamin diphosphate (R03270, EC 1.2.4.1). Catalysed by pyruvate dehydrogenase E1 component: Acid_5391.
3) [Dihydrolipoyllysine-residue acetyltransferase] S-acetyldihydrolipoyllysine => Acetyl-CoA + Enzyme N6-(dihydrolipoyl)lysine. Acetyl-CoA + Enzyme N6-(dihydrolipoyl)lysine <=> CoA + [Dihydrolipoyllysine-residue acetyltransferase] S-acetyldihydrolipoyllysine (R02569, EC 2.3.1.12). Catalysed by pyruvate dehydrogenase E2 component (dihydrolipoyllysine-residue acetyltransferase): Acid_0914.
* Alternative to steps 1-3: Pyruvate <=> Acetyl-CoA. Pyruvate + CoA + NAD+ <=> Acetyl-CoA + CO2 + NADH + H+ (R00209, EC 1.2.1.104). Catalysed by pyruvate dehydrogenase E1 component: Acid_5391; dihydrolipoyl dehydrogenase: Acid_0912; pyruvate dehydrogenase E2 component (dihydrolipoyllysine-residue acetyltransferase): Acid_0914. Alternatively: 2 Reduced ferredoxin + Acetyl-CoA + CO2 + 2 H+ <=> 2 Oxidized ferredoxin + Pyruvate + CoA (R01196, EC 1.2.7.1, 1.2.7.11). Catalysed by 2-oxoglutarate/2-oxoacid ferredoxin oxidoreductase subunit alpha: Acid_6988, Acid_7693; 2-oxoglutarate/2-oxoacid ferredoxin oxidoreductase subunit beta: Acid_6989, Acid_7692; pyruvate-ferredoxin/flavodoxin oxidoreductase: Acid_6996. Alternatively: Pyruvate + CoA + Oxidized flavodoxin <=> Acetyl-CoA + CO2 + Reduced flavodoxin (R10866, EC 1.2.8.1). Catalysed by pyruvate-ferredoxin/flavodoxin oxidoreductase: Acid_6996.
4) Enzyme N6-(dihydrolipoyl)lysine <=> Enzyme N6-(lipoyl)lysine. Reaction R07618 (Acid_0912), as in step 6 of module M00009.

## dTDP-L-Rha biosynthesis, Glc-1P => dTDP-L-Rha (module M00793, complete in this genome)
1) D-Glucose 1-phosphate <=> dTDP-glucose. dTTP + D-Glucose 1-phosphate <=> Diphosphate + dTDP-glucose (R02328, EC 2.7.7.24). Catalysed by glucose-1-phosphate thymidylyltransferase: Acid_6226.
2) dTDP-glucose <=> dTDP-4-oxo-6-deoxy-D-glucose. dTDP-glucose <=> dTDP-4-oxo-6-deoxy-D-glucose + H2O (R06513, EC 4.2.1.46). Catalysed by dTDP-glucose 4,6-dehydratase: Acid_1371, Acid_6228.
3) dTDP-4-oxo-6-deoxy-D-glucose <=> dTDP-4-dehydro-beta-L-rhamnose (R06514, EC 5.1.3.13). Catalysed by dTDP-4-dehydrorhamnose 3,5-epimerase: Acid_6227.
4) dTDP-4-dehydro-beta-L-rhamnose <=> dTDP-L-rhamnose. dTDP-L-rhamnose + NADP+ <=> dTDP-4-dehydro-beta-L-rhamnose + NADPH + H+ (R02777, EC 1.1.1.133). Catalysed by dTDP-4-dehydrorhamnose reductase: Acid_6309.

## Lipoic acid biosynthesis, plants and bacteria, octanoyl-ACP => dihydrolipoyl-E2/H (module M00881, complete in this genome)
1) Octanoyl-[acp] <=> [Lipoyl-carrier protein E2]-N6-octanoyl-L-lysine. Octanoyl-[acp] + Lipoyl-carrier protein E2 <=> [Lipoyl-carrier protein E2]-N6-octanoyl-L-lysine + Acyl-carrier protein (R12427, EC 2.3.1.181). Catalysed by lipoyl(octanoyl) transferase: Acid_0913.
2) [Lipoyl-carrier protein E2]-N6-octanoyl-L-lysine <=> Enzyme N6-(dihydrolipoyl)lysine. [Lipoyl-carrier protein E2]-N6-octanoyl-L-lysine + [Fe-S] cluster scaffold protein carrying a [4Fe-4S]2+ cluster + 2 S-Adenosyl-L-methionine + 2 Reduced [2Fe-2S] ferredoxin + 8 H+ <=> Enzyme N6-(dihydrolipoyl)lysine + [Fe-S] cluster scaffold protein + 2 Hydrogen sulfide + 4 Fe2+ + 2 L-Methionine + 2 5'-Deoxyadenosine + 2 Oxidized [2Fe-2S] ferredoxin (R12423, EC 2.8.1.8). Catalysed by lipoyl synthase: Acid_1501, Acid_4705.
3) From the substrate of step 1: Octanoyl-[acp] <=> [Glycine cleavage system H]-N6-octanoyl-L-lysine. Octanoyl-[acp] + Glycine cleavage system H <=> [Glycine cleavage system H]-N6-octanoyl-L-lysine + Acyl-carrier protein (R12428, EC 2.3.1.181). Catalysed by lipoyl(octanoyl) transferase: Acid_0913.
4) [Glycine cleavage system H]-N6-octanoyl-L-lysine <=> Dihydrolipoylprotein. [Glycine cleavage system H]-N6-octanoyl-L-lysine + [Fe-S] cluster scaffold protein carrying a [4Fe-4S]2+ cluster + 2 S-Adenosyl-L-methionine + 2 Reduced [2Fe-2S] ferredoxin + 8 H+ <=> Dihydrolipoylprotein + [Fe-S] cluster scaffold protein + 2 Hydrogen sulfide + 4 Fe2+ + 2 L-Methionine + 2 5'-Deoxyadenosine + 2 Oxidized [2Fe-2S] ferredoxin (R12424, EC 2.8.1.8). Catalysed by lipoyl synthase: Acid_1501, Acid_4705.

## UDP-Glc biosynthesis, Glc => UDP-Glc (module M00549, complete in this genome)
1) alpha-D-Glucose <=> alpha-D-Glucose 6-phosphate. Reaction R01786 (Acid_1070, Acid_0682, Acid_0809, Acid_2864, Acid_5174, Acid_7258), as in step 1 of module M00001.
2) alpha-D-Glucose 6-phosphate <=> D-Glucose 1-phosphate. D-Glucose 1-phosphate <=> alpha-D-Glucose 6-phosphate (R00959, EC 5.4.2.2). Catalysed by phosphoglucomutase: Acid_2893, Acid_3937; phosphomannomutase / phosphoglucomutase: Acid_6473.
3) D-Glucose 1-phosphate <=> UDP-glucose. UTP + D-Glucose 1-phosphate <=> Diphosphate + UDP-glucose (R00289, EC 2.7.7.9). Catalysed by UTP--glucose-1-phosphate uridylyltransferase: Acid_1043, Acid_6549, Acid_7362.

## Assimilatory nitrate reduction, nitrate => ammonia (module M00531, complete in this genome)
1) Nitrate <=> Nitrite. Nitrite + Acceptor + H2O <=> Nitrate + Reduced acceptor (R00798, EC 1.7.99.-). Catalysed by assimilatory nitrate reductase catalytic subunit: Acid_2928.
2) Nitrite <=> Ammonia. Ammonia + 3 NAD+ + 2 H2O <=> Nitrite + 3 NADH + 3 H+ (R00787, EC 1.7.1.4). Catalysed by nitrite reductase [NAD(P)H] small subunit: Acid_0185; nitrite reductase [NAD(P)H] large subunit: Acid_0184. Alternatively: Ammonia + 3 NADP+ + 2 H2O <=> Nitrite + 3 NADPH + 3 H+ (R00789, EC 1.7.1.4). Catalysed by nitrite reductase [NAD(P)H] small subunit: Acid_0185; nitrite reductase [NAD(P)H] large subunit: Acid_0184.

## Phosphatidylethanolamine (PE) biosynthesis, PA => PS => PE (module M00093, complete in this genome)
1) Phosphatidate <=> CDP-diacylglycerol. CTP + Phosphatidate <=> Diphosphate + CDP-diacylglycerol (R01799, EC 2.7.7.41). Catalysed by phosphatidate cytidylyltransferase: Acid_3240.
2) CDP-diacylglycerol <=> Phosphatidylserine. CDP-diacylglycerol + L-Serine <=> CMP + Phosphatidylserine (R01800, EC 2.7.8.8). Catalysed by CDP-diacylglycerol---serine O-phosphatidyltransferase: Acid_1718.
3) Phosphatidylserine <=> Phosphatidylethanolamine. Phosphatidylserine <=> Phosphatidylethanolamine + CO2 (R02055, EC 4.1.1.65). Catalysed by phosphatidylserine decarboxylase: Acid_1717.

## Arginine biosynthesis, ornithine => arginine (module M00844, complete in this genome)
1) Carbamoyl phosphate + L-Ornithine <=> L-Citrulline. Carbamoyl phosphate + L-Ornithine <=> Orthophosphate + L-Citrulline (R01398, EC 2.1.3.3). Catalysed by ornithine carbamoyltransferase: Acid_2505.
2) L-Citrulline + L-Aspartate <=> N-(L-Arginino)succinate. ATP + L-Citrulline + L-Aspartate <=> AMP + Diphosphate + N-(L-Arginino)succinate (R01954, EC 6.3.4.5). Catalysed by argininosuccinate synthase: Acid_4448.
3) N-(L-Arginino)succinate <=> L-Arginine + Fumarate. N-(L-Arginino)succinate <=> Fumarate + L-Arginine (R01086, EC 4.3.2.1). Catalysed by argininosuccinate lyase: Acid_2504.

## GDP-Man biosynthesis, Fru-6P => GDP-Man (module M01000, complete in this genome)
1) D-Fructose 6-phosphate <=> D-Mannose 6-phosphate. D-Mannose 6-phosphate <=> D-Fructose 6-phosphate (R00772, EC 5.3.1.8). Catalysed by mannose-6-phosphate isomerase: Acid_7273.
2) D-Mannose 6-phosphate <=> D-Mannose 1-phosphate (R01818, EC 5.4.2.8). Catalysed by phosphomannomutase / phosphoglucomutase: Acid_6473.
3) D-Mannose 1-phosphate <=> GDP-mannose. GTP + D-Mannose 1-phosphate <=> Diphosphate + GDP-mannose (R00885, EC 2.7.7.13). Catalysed by mannose-1-phosphate guanylyltransferase: Acid_4553.

## Cysteine biosynthesis, serine => cysteine (module M00021, complete in this genome)
1) L-Serine <=> O-Acetyl-L-serine. L-Serine + Acetyl-CoA <=> O-Acetyl-L-serine + CoA (R00586, EC 2.3.1.30). Catalysed by serine O-acetyltransferase: Acid_3878.
2) O-Acetyl-L-serine + Hydrogen sulfide <=> L-Cysteine. O-Acetyl-L-serine + Hydrogen sulfide <=> L-Cysteine + Acetate (R00897, EC 2.5.1.47). Catalysed by cysteine synthase: Acid_1869, Acid_5884.

## Phosphate acetyltransferase-acetate kinase pathway, acetyl-CoA => acetate (module M00579, complete in this genome)
1) Acetyl-CoA <=> Acetyl phosphate. Acetyl-CoA + Orthophosphate <=> CoA + Acetyl phosphate (R00230, EC 2.3.1.8). Catalysed by phosphate acetyltransferase: Acid_1084; putative phosphotransacetylase: Acid_1330.
